Cardiolipin Biosynthesis CL(i-13:0/15:0/a-15:0/i-18:0) (SMP0311928)

Organism: Mus musculus
Category: Metabolite Pathway / Metabolic

Description
Cardiolipin (CL) is an important component of the inner mitochondrial membrane where it constitutes about 20% of the total lipid composition. It is essential for the optimal function of numerous enzymes that are involved in mitochondrial energy metabolism (Wikipedia). Cardiolipin biosynthesis occurs mainly in the mitochondria, but there also exists an alternative synthesis route for CDP-diacylglycerol that takes place in the endoplasmic reticulum. This second route may supplement this pathway. All membrane-localized enzymes are coloured dark green in the image. First, dihydroxyacetone phosphate (or glycerone phosphate) from glycolysis is used by the cytosolic enzyme glycerol-3-phosphate dehydrogenase [NAD(+)] to synthesize sn-glycerol 3-phosphate. Second, the mitochondrial outer membrane enzyme glycerol-3-phosphate acyltransferase esterifies an acyl-group to the sn-1 position of sn-glycerol 3-phosphate to form 1-acyl-sn-glycerol 3-phosphate (lysophosphatidic acid or LPA). Third, the enzyme 1-acyl-sn-glycerol-3-phosphate acyltransferase converts LPA into phosphatidic acid (PA or 1,2-diacyl-sn-glycerol 3-phosphate) by esterifying an acyl-group to the sn-2 position of the glycerol backbone. PA is then transferred to the inner mitochondrial membrane to continue cardiolipin synthesis. Fourth, magnesium-dependent phosphatidate cytidylyltransferase catalyzes the conversion of PA into CDP-diacylglycerol. Fifth, CDP-diacylglycerol--glycerol-3-phosphate 3-phosphatidyltransferase synthesizes phosphatidylglycerophosphate (PGP). Sixth, phosphatidylglycerophosphatase and protein-tyrosine phosphatase dephosphorylates PGP to form phosphatidylglycerol (PG). Last, cardiolipin synthase catalyzes the synthesis of cardiolipin by transferring a phosphatidyl group from a second CDP-diacylglycerol to PG. It requires a divalent metal cation cofactor.

Reactions among these elements
1. Dihydroxyacetone phosphate + NADH => Glycerol 3-phosphate + NAD; catalyst: Glycerol-3-phosphate dehydrogenase [NAD(+)], cytoplasmic (Gpd1)
2. Isotridecanoyl-CoA + Glycerol 3-phosphate => Coenzyme A + LysoPA(i-13:0/0:0); catalyst: Glycerol-3-phosphate acyltransferase

Proteins
Glycerol-3-phosphate dehydrogenase [NAD(+)], cytoplasmic (Gpd1, P13707); Glycerol-3-phosphate dehydrogenase [NAD(+)], cytoplasmic (Gpd1, Q5DTS5); 1-Acyl-sn-glycerol-3-phosphate acyltransferase epsilon (Agpat5, Q9D1E8); 1-acyl-sn-glycerol-3-phosphate acyltransferase epsilon (Agpat5, Q8CGN6); Phosphatidate cytidylyltransferase 2 (Cds2, Q99L43); Phosphatidate cytidylyltransferase 2 (Cds2, Q6NSU1); CDP-diacylglycerol--glycerol-3-phosphate 3-phosphatidyltransferase, mitochondrial (Pgs1, Q8BHF7); CDP-diacylglycerol--glycerol-3-phosphate 3-phosphatidyltransferase, mitochondrial (Pgs1, Q8R4R7); Phosphatidylglycerophosphatase and protein-tyrosine phosphatase 1 (Ptpmt1, Q66GT5); Phosphatidylglycerophosphatase and protein-tyrosine phosphatase 1 (Ptpmt1, Q9D622); Glycerol-3-phosphate acyltransferase; Cardiolipin synthase

Genes in the diagram
Gpam, Crls1

Metabolites
CDP-DG(a-15:0/i-18:0); Coenzyme A; Cytidine monophosphate; Cytidine triphosphate; Dihydroxyacetone phosphate; Glycerol 3-phosphate; Hydrogen Ion; Isotridecanoyl-CoA; LysoPA(i-13:0/0:0); NAD; NADH; Pentadecanoyl-CoA; PG(16:0/16:0); Phosphate; Pyrophosphate; Water

References
PMID 3027100, PMID 3755721, PMID 3015943, PMID 1721057, PMID 16682971, PMID 16141072